Organism: Mus musculus
Category: Metabolic

Description
A triglyceride (TG, triacylglycerol, TAG, or triacylglyceride) is an ester derived from glycerol and three fatty acids. Triglycerides are the main constituents of body fat in humans and other animals, as well as vegetable fat. They are also present in the blood to enable the bidirectional transference of adipose fat and blood glucose from the liver, and are a major component of human skin oils (Wikipedia). De novo biosynthesis of triglycerides is also known as the phosphatidic acid pathway, and it is mainly associated with the liver and adipose tissue. All membrane-localized enzymes are coloured dark green in the image. First, dihydroxyacetone phosphate (or glycerone phosphate) from glycolysis is used by the cytosolic enzyme glycerol-3-phosphate dehydrogenase [NAD(+)] to synthesize sn-glycerol 3-phosphate. Second, the mitochondrial outer membrane enzyme glycerol-3-phosphate acyltransferase esterifies an acyl-group to the sn-1 position of sn-glycerol 3-phosphate to form 1-acyl-sn-glycerol 3-phosphate (lysophosphatidic acid or LPA). The next three steps are localized to the endoplasmic reticulum membrane. The enzyme 1-acyl-sn-glycerol-3-phosphate acyltransferase converts LPA into phosphatidic acid (1,2-diacyl-sn-glycerol 3-phosphate) by esterifying an acyl-group to the sn-2 position of the glycerol backbone. Next, magnesium-dependent phosphatidate phosphatase catalyzes the conversion of phosphatidic acid into diacylglycerol. Last, the enzyme diacylglycerol O-acyltransferase synthesizes triacylglycerol from diacylglycerol and a fatty acyl-CoA.

Proteins
Diacylglycerol O-acyltransferase 1 (Dgat1, Q9Z2A7); Glycerol-3-phosphate acyltransferase 1, mitochondrial (Gpam, Q61586); Phosphatidate phosphatase LPIN1 (Lpin1, Q91ZP3); 1-acyl-sn-glycerol-3-phosphate acyltransferase beta (Agpat2, Q8K3K7); Glycerol-3-phosphate dehydrogenase [NAD(+)], cytoplasmic (Gpd1, P13707)

Metabolites
Coenzyme A; DG(18:0/18:2(9Z,12Z)/0:0); Dihomo-gamma-Linolenoyl-CoA; Dihydroxyacetone phosphate; Glycerol 3-phosphate; Hydrogen Ion; LPA(18:0/0:0); Linoleoyl-CoA; NAD; NADH; PA(18:0/18:2(9Z,12Z)); Phosphate; Stearoyl-CoA; TG(18:0/18:2(9Z,12Z)/20:3(8Z,11Z,14Z)); Water

Reactions
1. NADH + Dihydroxyacetone phosphate + Hydrogen Ion => NAD + Glycerol 3-phosphate; enzyme: Glycerol-3-phosphate dehydrogenase [NAD(+)], cytoplasmic (Gpd1)
2. Stearoyl-CoA + Glycerol 3-phosphate => Coenzyme A + LPA(18:0/0:0); enzyme: Glycerol-3-phosphate acyltransferase 1, mitochondrial (Gpam)
3. Transport: LPA(18:0/0:0) [Mitochondrial Outer Membrane] => LPA(18:0/0:0) [Endoplasmic Reticulum Membrane]
4. Linoleoyl-CoA + LPA(18:0/0:0) => Coenzyme A + PA(18:0/18:2(9Z,12Z)); enzyme: 1-acyl-sn-glycerol-3-phosphate acyltransferase beta (Agpat2)
5. Water + PA(18:0/18:2(9Z,12Z)) => DG(18:0/18:2(9Z,12Z)/0:0) + Phosphate; enzyme: Phosphatidate phosphatase LPIN1 (Lpin1)
6. DG(18:0/18:2(9Z,12Z)/0:0) + Dihomo-gamma-Linolenoyl-CoA => Coenzyme A + TG(18:0/18:2(9Z,12Z)/20:3(8Z,11Z,14Z)); enzyme: Diacylglycerol O-acyltransferase 1 (Dgat1)

Linked pathways
Glycolysis via Dihydroxyacetone phosphate

Pathway: De Novo Triacylglycerol Biosynthesis TG(18:0/18:2(9Z,12Z)/20:3(8Z,11Z,14Z)) (SMP0065874, PW066884)